Glycine and Serine Metabolism in an organism or community that the file does not name
Subsystem of SRR9220742.asm1 (Gibbons-Lab/2021_microbiome_course_data), a genome-scale metabolic model of an organism or community that the file does not name. It holds 13 reactions and 15 genes.
The model file names no subsystems; reactions are grouped by the subsystem or pathway that their identifiers have in BiGG, VMH, KEGG or MetaCyc, so a group may be only a fragment of its pathway.

1. 4-hydroxy-L-threonine aldolase
   4-Hydroxy-L-threonine ⇌ Glycolaldehyde + Glycine  (cytosol)

2. Glycine hydroxymethyltransferase, reversible, EC 2.1.2.1
   L-Serine + 5,6,7,8-Tetrahydrofolate ⇌ Glycine + H2O + 5,10-Methylenetetrahydrofolate  (cytosol)
   Genes: k141_23_51

3. (S)-alpha-hydroxyglutarate dehydrogenase, EC 1.1.1.272, 1.1.1.399
   (S)-2-Hydroxyglutarate + NAD+ ⇌ 2-Oxoglutarate + H+ + NADH  (cytosol)
   Genes: k141_31_170

4. Glycerate kinase, EC 2.7.1.165, 2.7.1.31
   ATP + (R)-Glycerate → D-Glycerate 2-phosphate + ADP + H+  (cytosol)
   Genes: k141_21_35

5. Homoserine dehydrogenase  NADH   irreversible, EC 1.1.1.3
   L-Aspartate 4-semialdehyde + H+ + NADH → L-Homoserine + NAD+  (cytosol)
   Genes: k141_29_11

6. Phosphoglycerate dehydrogenase, EC 1.1.1.95
   3-Phospho-D-glycerate + NAD+ → 3-Phosphohydroxypyruvate + H+ + NADH  (cytosol)
   Genes: k141_19_168 or k141_31_170 or k141_31_38

7. Phosphoserine transaminase, EC 2.6.1.52
   3-Phosphohydroxypyruvate + L-Glutamate → 2-Oxoglutarate + O-Phospho-L-serine  (cytosol)
   Genes: k141_19_81

8. Phosphoserine phosphatase (L-serine), EC 3.1.3.3
   H2O + O-Phospho-L-serine → Phosphate + L-Serine  (cytosol)
   Genes: k141_23_502 or k141_24_27 or (k141_19_469 and k141_23_502)

9. L-serine deaminase, EC 4.3.1.15, 4.3.1.17, 4.3.1.19
   L-Serine → Ammonium + Pyruvate  (cytosol)
   Genes: k141_20_4 or k141_23_390

10. Phospho-L-serine phosphatase (periplasmic), EC 3.1.3.3
   H2O + O-Phospho-L-serine → Phosphate + L-Serine  (periplasm)
   Genes: k141_16_20

11. D-serine deaminase, EC 4.3.1.18
   D-Serine → Ammonium + Pyruvate  (cytosol)
   Genes: k141_23_390

12. S-2-hydroxyglutarate oxidase
   (S)-2-Hydroxyglutarate + O2 → 2-Oxoglutarate + Hydrogen peroxide  (cytosol)

13. L-threonine dehydrogenase, EC 1.1.1.103
   NAD+ + L-Threonine → L-2-Amino-3-oxobutanoate + H+ + NADH  (cytosol)
   Genes: k141_19_68 or k141_23_149

Genes: k141_31_170, k141_23_51, k141_21_35, k141_29_11, k141_19_168, k141_31_38, k141_19_81, k141_23_502, k141_24_27, k141_19_469, k141_16_20, k141_23_390, k141_20_4, k141_19_68, k141_23_149